Pyrimidine metabolism in Prochlorococcus marinus str. MIT 9312
Subsystem of KBase model GCF_000012645.1, a genome-scale metabolic model of Prochlorococcus marinus str. MIT 9312. It holds 29 reactions and 20 genes.
The model file names no subsystems; reactions are grouped by the subsystem or pathway that their identifiers have in BiGG, VMH, KEGG or MetaCyc, so a group may be only a fragment of its pathway.

1. ATP:CMP phosphotransferase (rxn00364_c0), EC 2.7.4.14, 2.7.4.25
   ATP + CMP + H+ <-> ADP + CDP  (cytosol)
   Genes: PMT9312_RS08675
   KEGG R00512

2. ATP:CDP phosphotransferase (rxn00409_c0), EC 2.7.4.6
   ATP + CDP <-> ADP + CTP  (cytosol)
   Genes: PMT9312_RS00235
   KEGG R00570

3. UTP:ammonia ligase(ADP-forming) (rxn00410_c0), EC 6.3.4.2
   ATP + NH3 + UTP <-> ADP + Phosphate + CTP + 2 H+  (cytosol)
   Genes: PMT9312_RS09185
   KEGG R00571

4. CTP aminohydrolase (rxn00407_c0), EC 3.5.4.13
   H2O + CTP + H+ -> NH3 + UTP  (cytosol)
   Genes: PMT9312_RS01240
   KEGG R00568

5. UTP:L-glutamine amido-ligase (ADP-forming) (rxn00412_c0), EC 6.3.4.2
   H2O + ATP + L-Glutamine + UTP -> ADP + Phosphate + L-Glutamate + CTP + 2 H+  (cytosol)
   Genes: PMT9312_RS09185
   KEGG R00573

6. 2'-Deoxyuridine 5'-triphosphate:oxydized-thioredoxin 2'-oxidoreductase (rxn05235_c0), EC 1.17.4.2
   CTP + trdrd -> H2O + dCTP + trdox  (cytosol)
   KEGG R02022

7. ATP:dCDP phosphotransferase (rxn01673_c0), EC 2.7.4.6
   ATP + dCDP <-> ADP + dCTP  (cytosol)
   Genes: PMT9312_RS00235
   KEGG R02326

8. dCTP aminohydrolase (rxn01672_c0), EC 3.5.4.13
   H2O + H+ + dCTP -> NH3 + dUTP  (cytosol)
   Genes: PMT9312_RS01240
   KEGG R02325

9. ATP:dUDP phosphotransferase (rxn01678_c0), EC 2.7.4.6
   ATP + dUDP <-> ADP + dUTP  (cytosol)
   Genes: PMT9312_RS00235
   KEGG R02331

10. NADPH:oxidized-thioredoxin oxidoreductase (rxn05289_c0), EC 1.6.4.5, 1.8.1.9
   NADPH + H+ + trdox <-> NADP + trdrd  (cytosol)
   Genes: PMT9312_RS01075 and PMT9312_RS06445
   KEGG R02016

11. ATP:UDP phosphotransferase (rxn00117_c0), EC 2.7.4.6
   ATP + UDP <-> ADP + UTP  (cytosol)
   Genes: PMT9312_RS00235
   KEGG R00156

12. ATP:dCMP phosphotransferase (rxn01219_c0), EC 2.7.4.14, 2.7.4.25
   ATP + H+ + dCMP <-> ADP + dCDP  (cytosol)
   Genes: PMT9312_RS08675
   KEGG R01665

13. Cytosine aminohydrolase (rxn00717_c0), EC 3.5.4.1
   H2O + H+ + Cytosine -> NH3 + Uracil  (cytosol)
   Genes: PMT9312_RS07230
   KEGG R00974

14. uracil hydro-lyase (adding D-ribose 5-phosphate;pseudouridine-5'-phosphate-forming) (rxn00776_c0), EC 3.2.-.-, 4.2.1.70
   Uracil + ribose-5-phosphate -> H2O + Pseudouridine 5'-phosphate  (cytosol)
   Genes: (PMT9312_RS07465 and PMT9312_RS08375) or PMT9312_RS00985
   KEGG R01055

15. UMP:diphosphate phospho-alpha-D-ribosyltransferase (rxn00711_c0), EC 2.4.2.9
   Uracil + PRPP -> PPi + H+ + UMP  (cytosol)
   Genes: PMT9312_RS07875 and PMT9312_RS04020
   KEGG R00966

16. UDP-glucose glucophosphohydrolase (rxn00212_c0), EC 3.6.1.45, 3.6.1.8, 3.6.1.9
   2 H+ + Glucose-1-phosphate + UMP -> H2O + UDP-glucose  (cytosol)
   KEGG R00287

17. ATP:UMP phosphotransferase (rxn00119_c0), EC 2.7.4.14, 2.7.4.22, 2.7.4.4
   ATP + H+ + UMP -> ADP + UDP  (cytosol)
   KEGG R00158

18. Orotidine-5'-phosphate:diphosphate phospho-alpha-D-ribosyl-transferase (rxn01362_c0), EC 2.4.2.10
   PRPP + Orotate -> PPi + H+ + Orotidylic acid  (cytosol)
   Genes: PMT9312_RS01405
   KEGG R01870

19. orotidine-5'-phosphate carboxy-lyase (UMP-forming) (rxn00710_c0), EC 4.1.1.23
   H+ + Orotidylic acid -> CO2 + UMP  (cytosol)
   Genes: PMT9312_RS07370
   KEGG R00965

20. (S)-Dihydroorotate amidohydrolase (rxn01465_c0), EC 3.5.2.3
   H2O + S-Dihydroorotate <-> H+ + N-Carbamoyl-L-aspartate  (cytosol)
   Genes: PMT9312_RS02920
   KEGG R01993

21. ITP:cytidine 5'-phosphotransferase (rxn00707_c0), EC 2.7.1.48
   ITP + Cytidine <-> CMP + H+ + IDP  (cytosol)
   Genes: PMT9312_RS08675
   KEGG R00962

22. 5-Methylcytosine aminohydrolase (rxn01025_c0), EC 3.5.4.1
   H2O + H+ + 5-Methylcytosine -> NH3 + Thymine  (cytosol)
   Genes: PMT9312_RS07230
   KEGG R01411

23. hydrogen-carbonate:L-glutamine amido-ligase (ADP-forming, carbamate-phosphorylating) (rxn00414_c0), EC 6.3.5.5
   H2O + 2 ATP + L-Glutamine + H2CO3 -> 2 ADP + Phosphate + L-Glutamate + 2 H+ + Carbamoylphosphate  (cytosol)
   Genes: PMT9312_RS04990 and PMT9312_RS04345
   KEGG R00575

24. Carbamoyl-phosphate:L-aspartate carbamoyltransferase (rxn01018_c0), EC 2.1.3.2
   L-Aspartate + Carbamoylphosphate -> Phosphate + H+ + N-Carbamoyl-L-aspartate  (cytosol)
   Genes: PMT9312_RS01185
   KEGG R01397

25. ATP:dUMP phosphotransferase (rxn01517_c0), EC 2.7.4.4, 2.7.4.9
   ADP + dUDP -> ATP + H+ + dUMP  (cytosol)
   KEGG R02098

26. 2'-Deoxyuridine 5'-monophosphate phosphohydrolase (rxn01521_c0), EC 3.1.3.5
   H2O + dUMP -> Phosphate + Deoxyuridine  (cytosol)
   Genes: PMT9312_RS07060
   KEGG R02102

27. 5,10-methylenetetrahydrofolate,NADPH:dUMP C-methyltransferase (rxn04464_c0), EC 2.1.1.148
   5-10-Methylenetetrahydrofolate + dUMP + FADH2 -> FAD + H+ + Tetrahydrofolate + dTMP  (cytosol)
   KEGG R06613

28. ATP:dTMP phosphotransferase (rxn01513_c0), EC 2.7.4.12, 2.7.4.13, 2.7.4.9
   ATP + H+ + dTMP <-> ADP + dTDP  (cytosol)
   Genes: PMT9312_RS00670
   KEGG R02094

29. ATP:dTDP phosphotransferase (rxn01512_c0), EC 2.7.4.6
   ATP + dTDP <-> ADP + TTP  (cytosol)
   Genes: PMT9312_RS00235
   KEGG R02093